One subsystem of KBase model GCF_000500935.1, a genome-scale metabolic model of Spiroplasma apis B31: 85 reactions and 9 genes.
The model file names no subsystems; reactions are grouped by the subsystem or pathway that their identifiers have in BiGG, VMH, KEGG or MetaCyc, so a group may be only a fragment of its pathway.

reaction | equation | compartment | EC | gene rule | PMID
Lysophospholipase L1 (2-acylglycerophosphoethanolamine, n-C16:1) (periplasm) | H2O + 1-Acyl-sn-glycero-3-phosphoethanolamine hexadec-9-enoyl ⇌ H+ + Glycerophosphoethanolamine + hexadecenoate | cytosol | 3.1.1.5 | SAPIS_RS00445 | -
Lysophospholipase L2 (2-acylglycerophosphoethanolamine, n-C12:0) | H2O + 2-Acyl-sn-glycero-3-phosphoethanolamine dodecanoyl ⇌ H+ + Glycerophosphoethanolamine + ddca | cytosol | 3.1.1.5 | SAPIS_RS00445 | -
Lysophospholipase L1 (2-acylglycerophosphoethanolamine, n-C18:1) (periplasm) | H2O + L-2-Lysophosphatidylethanolamine ⇌ H+ + Glycerophosphoethanolamine + octadecenoate | cytosol | 3.1.1.5 | SAPIS_RS00445 | -
Lysophospholipase L2 (2-acylglycerophosphoethanolamine, n-C16:0) | H2O + 2-Acyl-sn-glycero-3-phosphoethanolamine (n-C16:0) ⇌ H+ + Palmitate + Glycerophosphoethanolamine | cytosol | 3.1.1.5 | SAPIS_RS00445 | -
Lysophospholipase L1 (2-acylglycerophosphotidate, n-C16:0) (periplasm) | H2O + 1-hexadecanoyl-sn-glycerol 3-phosphate ⇌ 2 H+ + Glycerol-3-phosphate + Palmitate | cytosol | 3.1.1.5 | SAPIS_RS00445 | -
Lysophospholipase L2 (2-acylglycerophosphotidate, n-C12:0) | H2O + 2-dodecanoyl-sn-glycerol 3-phosphate ⇌ 2 H+ + Glycerol-3-phosphate + ddca | cytosol | 3.1.1.5 | SAPIS_RS00445 | -
Lysophospholipase L1 (2-acylglycerophosphotidate, n-C12:0) (periplasm) | H2O + 1-dodecanoyl-sn-glycerol 3-phosphate ⇌ H+ + Glycerol-3-phosphate + ddca | cytosol | 3.1.1.5 | SAPIS_RS00445 | -
Lysophospholipase L2 (2-acylglycerophosphotidate, n-C18:1) | H2O + 2-octadec-11-enoyl-sn-glycerol 3-phosphate ⇌ 2 H+ + Glycerol-3-phosphate + octadecenoate | cytosol | 3.1.1.5 | SAPIS_RS00445 | -
Glycerophosphodiester phosphodiesterase (Glycerophosphoglycerol) | H2O + Glycerophosphoglycerol ⇌ H+ + Glycerol-3-phosphate + Glycerol | cytosol | 3.1.4.46 | SAPIS_RS00860 | -
Lysophospholipase L1 (2-acylglycerophosphotidate, n-C18:1) (periplasm) | H2O + 1-octadec-11-enoyl-sn-glycerol 3-phosphate ⇌ 2 H+ + Glycerol-3-phosphate + octadecenoate | cytosol | 3.1.1.5 | SAPIS_RS00445 | -
sn-Glycerol-3-phosphate:NADP+ 2-oxidoreductase | NADP + Glycerol-3-phosphate ⇌ NADPH + H+ + Glycerone-phosphate | cytosol | 1.1.1.94 | SAPIS_RS01580 | -
sn-Glycerol-3-phosphate:NAD+ 2-oxidoreductase | NAD + Glycerol-3-phosphate ⇌ NADH + H+ + Glycerone-phosphate | cytosol | 1.1.1.8, 1.1.1.94 | SAPIS_RS01580 | -
glycerol-3-phosphate acyltransferase (C18:0) | H+ + Glycerol-3-phosphate + Octadecanoyl-ACP ⇌ ACP + 1-octadecanoyl-sn-glycerol 3-phosphate | cytosol | 2.3.1.15 | SAPIS_RS04210 and SAPIS_RS02945 | -
Lysophospholipase L1 (2-acylglycerophosphotidate, n-C18:0) (periplasm) | H2O + 1-octadecanoyl-sn-glycerol 3-phosphate ⇌ H+ + Glycerol-3-phosphate + ocdca | cytosol | 3.1.1.5 | SAPIS_RS00445 | -
Phosphatidylglycerol synthase (n-C16:0) | Glycerol-3-phosphate + CDP-1,2-dihexadecanoylglycerol ⇌ CMP + Phosphatidylglycerophosphate dihexadecanoyl | cytosol | 2.7.8.5 | SAPIS_RS04430 | -
Phosphatidylglycerol synthase (n-C18:1) | Glycerol-3-phosphate + CDP-1,2-dioctadec-11-enoylglycerol ⇌ CMP + Phosphatidylglycerophosphate dioctadec-11-enoyl | cytosol | 2.7.8.5 | SAPIS_RS04430 | -
Lysophospholipase L2 (2-acylglycerophosphotidate, n-C18:0) | H2O + 2-octadecanoyl-sn-glycerol 3-phosphate ⇌ 2 H+ + Glycerol-3-phosphate + ocdca | cytosol | 3.1.1.5 | SAPIS_RS00445 | -
Lysophospholipase L2 (2-acylglycerophosphotidate, n-C16:1) | H2O + 2-hexadec-9-enoyl-sn-glycerol 3-phosphate ⇌ 2 H+ + Glycerol-3-phosphate + hexadecenoate | cytosol | 3.1.1.5 | SAPIS_RS00445 | -
glycerol-3-phosphate acyltransferase (C12:0) | Glycerol-3-phosphate + Dodecanoyl-ACP → ACP + 1-dodecanoyl-sn-glycerol 3-phosphate | cytosol | 2.3.1.15 | SAPIS_RS02945 and SAPIS_RS04210 | -
1-tetradecanoyl-sn-glycerol 3-phosphate O-acyltransferase (n-C12:0) | H+ + Dodecanoyl-ACP + 1-dodecanoyl-sn-glycerol 3-phosphate → ACP + 1,2-didodecanoyl-sn-glycerol 3-phosphate | cytosol | 2.3.1.51 | SAPIS_RS03710 | -
CDP-diacylglycerol synthetase (n-C12:0) | CTP + 1,2-didodecanoyl-sn-glycerol 3-phosphate ⇌ PPi + H+ + CDP-1,2-didodecanoylglycerol | cytosol | 2.7.7.41 | SAPIS_RS05220 | -
Phosphatidylglycerol synthase (n-C12:0) | Glycerol-3-phosphate + CDP-1,2-didodecanoylglycerol ⇌ CMP + Phosphatidylglycerophosphate didodecanoyl | cytosol | 2.7.8.5 | SAPIS_RS04430 | -
diacylglycerol kinase (n-C12:0) | ATP + 1,2-Diacyl-sn-glycerol didodecanoyl ⇌ ADP + 1,2-didodecanoyl-sn-glycerol 3-phosphate | cytosol | 2.7.1.107 | SAPIS_RS03590 | -
Phosphatidylglycerol synthase (n-C18:0) | Glycerol-3-phosphate + CDP-1,2-dioctadecanoylglycerol ⇌ CMP + Phosphatidylglycerophosphate dioctadecanoyl | cytosol | 2.7.8.5 | SAPIS_RS04430 | -
Lysophospholipase L2 (2-acylglycerophosphotidate, n-C16:0) | H2O + 2-hexadecanoyl-sn-glycerol 3-phosphate ⇌ 2 H+ + Glycerol-3-phosphate + Palmitate | cytosol | 3.1.1.5 | SAPIS_RS00445 | -
glycerol-3-phosphate acyltransferase (C14:0) | Glycerol-3-phosphate + Myristoyl-ACP → ACP + 1-tetradecanoyl-sn-glycerol 3-phosphate | cytosol | 2.3.1.15 | SAPIS_RS04210 and SAPIS_RS02945 | -
1-tetradecanoyl-sn-glycerol 3-phosphate O-acyltransferase (n-C14:0) | H+ + Myristoyl-ACP + 1-tetradecanoyl-sn-glycerol 3-phosphate → ACP + 1,2-ditetradecanoyl-sn-glycerol 3-phosphate | cytosol | 2.3.1.51 | SAPIS_RS03710 | -
CDP-diacylglycerol synthetase (n-C14:0) | CTP + 1,2-ditetradecanoyl-sn-glycerol 3-phosphate ⇌ PPi + H+ + CDP-1,2-ditetradecanoylglycerol | cytosol | 2.7.7.41 | SAPIS_RS05220 | -
Phosphatidylglycerol synthase (n-C14:0) | Glycerol-3-phosphate + CDP-1,2-ditetradecanoylglycerol ⇌ CMP + Phosphatidylglycerophosphate ditetradecanoyl | cytosol | 2.7.8.5 | SAPIS_RS04430 | -
diacylglycerol kinase (n-C14:0) | ATP + 1,2-Diacyl-sn-glycerol ditetradecanoyl ⇌ ADP + 1,2-ditetradecanoyl-sn-glycerol 3-phosphate | cytosol | 2.7.1.107 | SAPIS_RS03590 | -
Lysophospholipase L1 (2-acylglycerophosphotidate, n-C14:0) (periplasm) | H2O + 1-tetradecanoyl-sn-glycerol 3-phosphate ⇌ H+ + Glycerol-3-phosphate + Myristic acid | cytosol | 3.1.1.5 | SAPIS_RS00445 | -
glycerol-3-phosphate acyltransferase (C18:1) | 2 H+ + Glycerol-3-phosphate + Octadecenoyl-ACP → ACP + 1-octadec-11-enoyl-sn-glycerol 3-phosphate | cytosol | 2.3.1.15 | SAPIS_RS02945 and SAPIS_RS04210 | -
1-octadec-7-enoyl-sn-glycerol 3-phosphate O-acyltransferase (n-C18:1) | H+ + Octadecenoyl-ACP + 1-octadec-11-enoyl-sn-glycerol 3-phosphate → ACP + 1,2-dioctadec-11-enoyl-sn-glycerol 3-phosphate | cytosol | 2.3.1.51 | SAPIS_RS03710 | -
diacylglycerol kinase (n-C18:1) | ATP + 1,2-Diacyl-sn-glycerol dioctadec-11-enoyl ⇌ ADP + 1,2-dioctadec-11-enoyl-sn-glycerol 3-phosphate | cytosol | 2.7.1.107 | SAPIS_RS03590 | -
CDP-diacylglycerol synthetase (n-C18:1) | CTP + 1,2-dioctadec-11-enoyl-sn-glycerol 3-phosphate ⇌ PPi + H+ + CDP-1,2-dioctadec-11-enoylglycerol | cytosol | 2.7.7.41 | SAPIS_RS05220 | -
Phosphatidylglycerol synthase (n-C14:1) | Glycerol-3-phosphate + CDP-1,2-ditetradec-7-enoylglycerol ⇌ CMP + Phosphatidylglycerophosphate ditetradec-7-enoyl | cytosol | 2.7.8.5 | SAPIS_RS04430 | -
sn-Glycero-3-phosphoethanolamine glycerophosphohydrolase | H2O + Glycerophosphoethanolamine ⇌ H+ + Glycerol-3-phosphate + Aminoethanol | cytosol | 3.1.4.2, 3.1.4.46 | SAPIS_RS00860 | -
Lysophospholipase L2 (2-acylglycerophosphotidate, n-C14:0) | H2O + 2-tetradecanoyl-sn-glycerol 3-phosphate ⇌ 2 H+ + Glycerol-3-phosphate + Myristic acid | cytosol | 3.1.1.5 | SAPIS_RS00445 | -
glycerol-3-phosphate acyltransferase (C14:1) | 2 H+ + Glycerol-3-phosphate + Tetradecenoyl-ACP → ACP + 1-tetradec-7-enoyl-sn-glycerol 3-phosphate | cytosol | 2.3.1.15 | SAPIS_RS02945 and SAPIS_RS04210 | -
Lysophospholipase L1 (2-acylglycerophosphotidate, n-C14:1) (periplasm) | H2O + 1-tetradec-7-enoyl-sn-glycerol 3-phosphate → 2 H+ + Glycerol-3-phosphate + tetradecenoate | cytosol | 3.1.1.5 | SAPIS_RS00445 | -
glycerol-3-phosphate acyltransferase (C16:1) | 2 H+ + Glycerol-3-phosphate + Hexadecenoyl-ACP → ACP + 1-hexadec-9-enoyl-sn-glycerol 3-phosphate | cytosol | 2.3.1.15 | SAPIS_RS04210 and SAPIS_RS02945 | -
1-hexadec-7-enoyl-sn-glycerol 3-phosphate O-acyltransferase (n-C16:1) | H+ + Hexadecenoyl-ACP + 1-hexadec-9-enoyl-sn-glycerol 3-phosphate → ACP + 1,2-dihexadec-9-enoyl-sn-glycerol 3-phosphate | cytosol | 2.3.1.51 | SAPIS_RS03710 | -
CDP-diacylglycerol synthetase (n-C16:1) | CTP + 1,2-dihexadec-9-enoyl-sn-glycerol 3-phosphate ⇌ PPi + H+ + CDP-1,2-dihexadec-9-enoylglycerol | cytosol | 2.7.7.41 | SAPIS_RS05220 | -
Phosphatidylglycerol synthase (n-C16:1) | Glycerol-3-phosphate + CDP-1,2-dihexadec-9-enoylglycerol ⇌ CMP + Phosphatidylglycerophosphate dihexadec-9-enoyl | cytosol | 2.7.8.5 | SAPIS_RS04430 | -
diacylglycerol kinase (n-C16:1) | ATP + 1,2-Diacyl-sn-glycerol dihexadec-9-enoyl ⇌ ADP + 1,2-dihexadec-9-enoyl-sn-glycerol 3-phosphate | cytosol | 2.7.1.107 | SAPIS_RS03590 | -
Lysophospholipase L1 (2-acylglycerophosphotidate, n-C16:1) (periplasm) | H2O + 1-hexadec-9-enoyl-sn-glycerol 3-phosphate ⇌ 2 H+ + Glycerol-3-phosphate + hexadecenoate | cytosol | 3.1.1.5 | SAPIS_RS00445 | -
glycerol-3-phosphate acyltransferase (C16:0) | 2 H+ + Glycerol-3-phosphate + Palmitoyl-ACP → ACP + 1-hexadecanoyl-sn-glycerol 3-phosphate | cytosol | 2.3.1.15 | SAPIS_RS02945 and SAPIS_RS04210 | -
1-hexadecanoyl-sn-glycerol 3-phosphate O-acyltransferase (n-C16:0) | H+ + Palmitoyl-ACP + 1-hexadecanoyl-sn-glycerol 3-phosphate → ACP + 1,2-dihexadecanoyl-sn-glycerol 3-phosphate | cytosol | 2.3.1.51 | SAPIS_RS03710 | -
diacylglycerol kinase (n-C16:0) | ATP + 1,2-Diacyl-sn-glycerol dihexadecanoyl ⇌ ADP + 1,2-dihexadecanoyl-sn-glycerol 3-phosphate | cytosol | 2.7.1.107 | SAPIS_RS03590 | -
CDP-diacylglycerol synthetase (n-C16:0) | CTP + 1,2-dihexadecanoyl-sn-glycerol 3-phosphate ⇌ PPi + H+ + CDP-1,2-dihexadecanoylglycerol | cytosol | 2.7.7.41 | SAPIS_RS05220 | -
Lysophospholipase L1 (2-acylglycerophosphoglycerol, n-C16:1) (periplasm) | H2O + 1-Acyl-sn-glycero-3-phosphoglycerol hexadec-9-enoyl ⇌ H+ + Glycerophosphoglycerol + hexadecenoate | cytosol | 3.1.1.5 | SAPIS_RS00445 | -
Lysophospholipase L2 (2-acylglycerophosphoglycerol, n-C12:0) | H2O + 2-Acyl-sn-glycero-3-phosphoglycerol dodecanoyl ⇌ H+ + ddca + Glycerophosphoglycerol | cytosol | 3.1.1.5 | SAPIS_RS00445 | -
Lysophospholipase L1 (2-acylglycerophosphoethanolamine, n-C12:0) (periplasm) | H2O + 1-Acyl-sn-glycero-3-phosphoethanolamine dodecanoyl ⇌ H+ + Glycerophosphoethanolamine + ddca | cytosol | 3.1.1.5 | SAPIS_RS00445 | -
Lysophospholipase L2 (2-acylglycerophosphoethanolamine, n-C18:1) | H2O + 2-Acyl-sn-glycero-3-phosphoethanolamine octadec-11-enoyl ⇌ H+ + Glycerophosphoethanolamine + octadecenoate | cytosol | 3.1.1.5 | SAPIS_RS00445 | -
Lysophospholipase L2 (2-acylglycerophosphoethanolamine, n-C14:0) | H2O + 2-Acyl-sn-glycero-3-phosphoethanolamine tetradecanoyl ⇌ H+ + Glycerophosphoethanolamine + Myristic acid | cytosol | 3.1.1.5 | SAPIS_RS00445 | -
Lysophospholipase L2 (2-acylglycerophosphoethanolamine, n-C18:0) | H2O + 2-Acyl-sn-glycero-3-phosphoethanolamine (n-C18:0) ⇌ H+ + Glycerophosphoethanolamine + ocdca | cytosol | 3.1.1.5 | SAPIS_RS00445 | -
Lysophospholipase L1 (2-acylglycerophosphoethanolamine, n-C14:0) (periplasm) | H2O + 1-Acyl-sn-glycero-3-phosphoethanolamine tetradecanoyl ⇌ H+ + Glycerophosphoethanolamine + Myristic acid | cytosol | 3.1.1.5 | SAPIS_RS00445 | -
Lysophospholipase L1 (2-acylglycerophosphoethanolamine, n-C16:0) (periplasm) | H2O + 1-Acyl-sn-glycero-3-phosphoethanolamine hexadecanoyl ⇌ H+ + Palmitate + Glycerophosphoethanolamine | cytosol | 3.1.1.5 | SAPIS_RS00445 | -
Lysophospholipase L1 (2-acylglycerophosphoglycerol, n-C16:0) (periplasm) | H2O + 1-Acyl-sn-glycero-3-phosphoglycerol hexadecanoyl ⇌ H+ + Palmitate + Glycerophosphoglycerol | cytosol | 3.1.1.5 | SAPIS_RS00445 | -
Lysophospholipase L2 (2-acylglycerophosphoglycerol, n-C16:0) | H2O + 2-Acyl-sn-glycero-3-phosphoglycerol hexadecanoyl ⇌ H+ + Palmitate + Glycerophosphoglycerol | cytosol | 3.1.1.5 | SAPIS_RS00445 | -
Lysophospholipase L1 (2-acylglycerophosphoglycerol, n-C18:0) (periplasm) | H2O + 1-Acyl-sn-glycero-3-phosphoglycerol octadecanoyl ⇌ H+ + ocdca + Glycerophosphoglycerol | cytosol | 3.1.1.5 | SAPIS_RS00445 | -
Lysophospholipase L2 (2-acylglycerophosphoglycerol, n-C18:0) | H2O + 2-Acyl-sn-glycero-3-phosphoglycerol octadecanoyl ⇌ H+ + ocdca + Glycerophosphoglycerol | cytosol | 3.1.1.5 | SAPIS_RS00445 | -
Phospholipase A2 (phosphatidylglycerol, n-C18:0) (periplasm) | H+ + ocdca + 1-Acyl-sn-glycero-3-phosphoglycerol octadecanoyl → H2O + Phosphatidylglycerol dioctadecanoyl | cytosol | 3.1.1.4 | - | -
Phospholipase A2 (phosphatidylethanolamine, n-C18:0) (periplasm) | 3 H+ + ocdca + L-2-Lysophosphatidylethanolamine → H2O + phosphatidylethanolamine dioctadecanoyl | cytosol | 3.1.1.4 | - | -
Lysophospholipase L1 (2-acylglycerophosphoglycerol, n-C14:1) (periplasm) | H2O + 1-Acyl-sn-glycero-3-phosphoglycerol tetradec-7-enoyl ⇌ H+ + Glycerophosphoglycerol + tetradecenoate | cytosol | 3.1.1.5 | SAPIS_RS00445 | -
Lysophospholipase L2 (2-acylglycerophosphoglycerol, n-C14:0) | H2O + 2-Acyl-sn-glycero-3-phosphoglycerol tetradecanoyl ⇌ H+ + Glycerophosphoglycerol + Myristic acid | cytosol | 3.1.1.5 | SAPIS_RS00445 | -
Lysophospholipase L2 (2-acylglycerophosphoglycerol, n-C18:1) | H2O + 2-Acyl-sn-glycero-3-phosphoglycerol octadec-11-enoyl ⇌ H+ + Glycerophosphoglycerol + octadecenoate | cytosol | 3.1.1.5 | SAPIS_RS00445 | -
Lysophospholipase L1 (2-acylglycerophosphoglycerol, n-C12:0) (periplasm) | H2O + 1-Acyl-sn-glycero-3-phosphoglycerol dodecanoyl ⇌ H+ + ddca + Glycerophosphoglycerol | cytosol | 3.1.1.5 | SAPIS_RS00445 | -
Lysophospholipase L1 (2-acylglycerophosphoglycerol, n-C14:0) (periplasm) | H2O + 1-Acyl-sn-glycero-3-phosphoglycerol tetradecanoyl ⇌ H+ + Glycerophosphoglycerol + Myristic acid | cytosol | 3.1.1.5 | SAPIS_RS00445 | -
Lysophospholipase L1 (2-acylglycerophosphoglycerol, n-C18:1) (periplasm) | H2O + 1-Acyl-sn-glycero-3-phosphoglycerol octadec-11-enoyl ⇌ H+ + Glycerophosphoglycerol + octadecenoate | cytosol | 3.1.1.5 | SAPIS_RS00445 | -
Lysophospholipase L2 (2-acylglycerophosphoglycerol, n-C16:1) | H2O + 2-Acyl-sn-glycero-3-phosphoglycerol hexadec-9-enoyl ⇌ H+ + Glycerophosphoglycerol + hexadecenoate | cytosol | 3.1.1.5 | SAPIS_RS00445 | -
Lysophospholipase L2 (2-acylglycerophosphoethanolamine, n-C16:1) | H2O + 2-Acyl-sn-glycero-3-phosphoethanolamine hexadec-9-enoyl ⇌ H+ + Glycerophosphoethanolamine + hexadecenoate | cytosol | 3.1.1.5 | SAPIS_RS00445 | -
Lysophospholipase L1 (2-acylglycerophosphoethanolamine, n-C14:1) (periplasm) | H2O + 1-Acyl-sn-glycero-3-phosphoethanolamine tetradec-7-enoyl ⇌ H+ + Glycerophosphoethanolamine + tetradecenoate | cytosol | 3.1.1.5 | SAPIS_RS00445 | -
1-tetradec-7-enoyl-sn-glycerol 3-phosphate O-acyltransferase (n-C14:1) | H+ + Tetradecenoyl-ACP + 1-tetradec-7-enoyl-sn-glycerol 3-phosphate → ACP + 1,2-ditetradec-7-enoyl-sn-glycerol 3-phosphate | cytosol | 2.3.1.51 | SAPIS_RS03710 | -
diacylglycerol kinase (n-C14:1) | ATP + 1,2-Diacyl-sn-glycerol ditetradec-7-enoyl ⇌ ADP + 1,2-ditetradec-7-enoyl-sn-glycerol 3-phosphate | cytosol | 2.7.1.107 | SAPIS_RS03590 | -
CDP-diacylglycerol synthetase (n-C14:1) | CTP + 1,2-ditetradec-7-enoyl-sn-glycerol 3-phosphate ⇌ PPi + H+ + CDP-1,2-ditetradec-7-enoylglycerol | cytosol | 2.7.7.41 | SAPIS_RS05220 | -
1-octadecanoyl-sn-glycerol 3-phosphate O-acyltransferase (n-C18:0) | 2 H+ + Octadecanoyl-ACP + 1-octadecanoyl-sn-glycerol 3-phosphate → ACP + 1,2-dioctadecanoyl-sn-glycerol 3-phosphate | cytosol | 2.3.1.51 | SAPIS_RS03710 | -
CDP-diacylglycerol synthetase (n-C18:0) | CTP + 1,2-dioctadecanoyl-sn-glycerol 3-phosphate ⇌ PPi + H+ + CDP-1,2-dioctadecanoylglycerol | cytosol | 2.7.7.41 | SAPIS_RS05220 | -
diacylglycerol kinase (n-C18:0) | ATP + 1,2-Diacyl-sn-glycerol dioctadecanoyl ⇌ ADP + 1,2-dioctadecanoyl-sn-glycerol 3-phosphate | cytosol | 2.7.1.107 | SAPIS_RS03590 | -
sn-Glycero-3-phosphocholine glycerophosphohydrolase | H2O + Glycerophosphocholine → H+ + Glycerol-3-phosphate + Choline | cytosol | 3.1.4.2, 3.1.4.46 | SAPIS_RS00860 | -
Lysophospholipase L2 (2-acylglycerophosphoglycerol, n-C14:1) | H2O + 2-Acyl-sn-glycero-3-phosphoglycerol tetradec-7-enoyl → H+ + Glycerophosphoglycerol + tetradecenoate | cytosol | 3.1.1.5 | SAPIS_RS00445 | -
Lysophospholipase L2 (2-acylglycerophosphoethanolamine, n-C14:1) | H2O + 2-Acyl-sn-glycero-3-phosphoethanolamine tetradec-7-enoyl → H+ + Glycerophosphoethanolamine + tetradecenoate | cytosol | 3.1.1.5 | SAPIS_RS00445 | -
Lysophospholipase L1 (2-acylglycerophosphoethanolamine, n-C18:0) (periplasm) | H2O + H+ + L-2-Lysophosphatidylethanolamine → Glycerophosphoethanolamine + ocdca | cytosol | 3.1.1.5 | SAPIS_RS00445 | -
Lysophospholipase L2 (2-acylglycerophosphotidate, n-C14:1) | H2O + 2-tetradec-7-enoyl-sn-glycerol 3-phosphate → 2 H+ + Glycerol-3-phosphate + tetradecenoate | cytosol | 3.1.1.5 | SAPIS_RS00445 | -
ethanolamine ammonia-lyase (acetaldehyde-forming) | NH3 + Acetaldehyde → Aminoethanol | cytosol | 4.3.1.7 | - | -

Subsystem: Glycerophospholipid metabolism